Glycine, serine, alanine, and threonine metabolism in Escherichia coli TX1999
Subsystem of AGORA2 Escherichia coli TX1999, a genome-scale metabolic model of Escherichia coli TX1999, version 2.01. It holds 21 reactions and 26 genes.

1. Aminoacetone:Oxygen Oxidoreductase (Deaminating) (Flavin-Containing) (AACTOOR), EC 1.4.3.21, 1.4.3.4, 1.4.3.6
   ammonioacetone + H2O + O2 => Hydrogen peroxide + methylglyoxal + Ammonium  (cytosol)
   Genes: BC80_RS17110
   Rhea 28189; KEGG R02529; MetaNetX MNXR95149

2. aspartate kinase, irreversible (ASPKi)
   L-aspartate + ATP => 4-Phospho-L-aspartate + ADP  (cytosol)
   Genes: 670903.3.4554.peg or 670903.3.4643.peg or 670903.3.5097.peg

3. aspartate-semialdehyde dehydrogenase (ASAD), EC 1.2.1.11
   L-Aspartate 4-semialdehyde + NADP+ + phosphate <=> 4-Phospho-L-aspartate + H+ + NADPH  (cytosol)
   Genes: 670903.3.2699_2.peg or 670903.3.3943_2.peg
   MetaNetX MNXR832

4. choline dehydrogenase (CHOLD), EC 1.1.1.-, 1.1.1.1
   Choline + NAD+ => betaine aldehyde + H+ + NADH  (cytosol)
   Genes: BC80_RS21960
   Rhea 33054; KEGG R08557; MetaNetX MNXR96697

5. betaine-aldehyde dehydrogenase (BETALDHx), EC 1.2.1.8
   betaine aldehyde + H2O + NAD+ => glycine betaine + 2 H+ + NADH  (cytosol)
   Genes: BC80_RS21955
   Rhea 15308; KEGG R02565; MetaNetX MNXR96237

6. betaine-aldehyde dehydrogenase (BETALDHy), EC 1.2.1.8
   betaine aldehyde + H2O + NADP+ => glycine betaine + 2 H+ + NADPH  (cytosol)
   Genes: BC80_RS21955
   Rhea 30070; KEGG R02566; MetaNetX MNXR96238

7. homoserine dehydrogenase (NADH) (HSDx), EC 1.1.1.3
   L-homoserine + NAD+ <=> L-Aspartate 4-semialdehyde + H+ + NADH  (cytosol)
   Genes: 670903.3.4554_1.peg or 670903.3.5097_1.peg
   MetaNetX MNXR3044

8. homoserine dehydrogenase (NADPH) (HSDy), EC 1.1.1.3
   L-homoserine + NADP+ <=> L-Aspartate 4-semialdehyde + H+ + NADPH  (cytosol)
   Genes: 670903.3.4554.peg or 670903.3.5097.peg
   MetaNetX MNXR3045

9. homoserine kinase (HSK), EC 2.7.1.39
   ATP + L-homoserine => ADP + H+ + O-phosphonato-L-homoserine(2-)  (cytosol)
   Genes: 670903.3.5098_6.peg
   Rhea 13988; KEGG R01771; MetaNetX MNXR100737

10. Threonine Synthase (THRS), EC 4.2.3.1
   H2O + O-phosphonato-L-homoserine(2-) => phosphate + L-threonine  (cytosol)
   Genes: 670903.3.5099.peg
   KEGG R01466; MetaNetX MNXR104846

11. Threonine aldolase (THRAi)
   L-threonine => Acetaldehyde + Glycine  (cytosol)
   Genes: 670903.3.869.peg

12. glycine-cleavage complex (GCCa), EC 1.4.4.2
   Glycine + H+ + Lipoylprotein => S-Aminomethyldihydrolipoylprotein + CO2  (cytosol)
   Genes: BC80_RS08580
   MetaNetX MNXR55549

13. glycine cleavage complex (GCCb), EC 2.1.2.10
   S-Aminomethyldihydrolipoylprotein + 5,6,7,8-Tetrahydrofolate => Dihydrolipolprotein + 5,10-Methylenetetrahydrofolate + Ammonium  (cytosol)
   Genes: BC80_RS08570 and BC80_RS08575
   MetaNetX MNXR82977

14. glycine-cleavage complex (GCCc), EC 1.8.1.4
   Dihydrolipolprotein + NAD+ => H+ + Lipoylprotein + NADH  (cytosol)
   Genes: BC80_RS22940 or (BC80_RS08580 and BC80_RS08575) or (unknown gene and BC80_RS08575 and unknown gene)
   MetaNetX MNXR2572

15. Glycine Hydroxymethyltransferase, Reversible (GHMT2r), EC 2.1.2.1
   L-serine + 5,6,7,8-Tetrahydrofolate <=> Glycine + H2O + 5,10-Methylenetetrahydrofolate  (cytosol)
   Genes: 670903.3.2929.peg
   Rhea 15484; KEGG R00945; MetaNetX MNXR100142

16. glycine C-acetyltransferase (GLYAT), EC 2.3.1.29
   Acetyl-CoA + Glycine <=> L-2-amino-3-oxobutanoic acid + CoA  (cytosol)
   Genes: 670903.3.3422_5.peg or 670903.3.4136_4.peg
   MetaNetX MNXR69171

17. L-threonine dehydrogenase (THRD), EC 1.1.1.103
   NAD+ + L-threonine => L-2-amino-3-oxobutanoic acid + H+ + NADH  (cytosol)
   Genes: 670903.3.4135.peg
   MetaNetX MNXR69968

18. L-Threonine Deaminase (THRD_L), EC 4.3.1.19
   L-threonine => 2-Oxobutanoate + Ammonium  (cytosol)
   Genes: 670903.3.3621_2.peg or 670903.3.4383_3.peg
   KEGG R00996; MetaNetX MNXR104714

19. Phosphoserine Transaminase (PSERT), EC 2.6.1.52
   3-phosphonatooxypyruvate(3-) + L-glutamate => 2-Oxoglutarate + O-Phospho-L-serine  (cytosol)
   Genes: 670903.3.911_2.peg
   Rhea 14332; KEGG R04173; MetaNetX MNXR103225

20. Phosphoserine Phosphatase (L-Serine) (PSP_L), EC 3.1.3.3
   H2O + O-Phospho-L-serine => phosphate + L-serine  (cytosol)
   Genes: 670903.3.5081_4.peg
   Rhea 21211; KEGG R00582; MetaNetX MNXR103260

21. d_Serine deaminase (SERD_D), EC 4.3.1.18
   D-serine => Ammonium + Pyruvate  (cytosol)
   Genes: BC80_RS11260
   MetaNetX MNXR84189

Genes: BC80_RS17110, 670903.3.2699_2.peg, 670903.3.3943_2.peg, 670903.3.4554.peg, 670903.3.4643.peg, 670903.3.5097.peg, BC80_RS21955, BC80_RS21960, BC80_RS08580, BC80_RS08570, BC80_RS08575, BC80_RS22940, 670903.3.2929.peg, 670903.3.3422_5.peg, 670903.3.4136_4.peg, 670903.3.4554_1.peg, 670903.3.5097_1.peg, 670903.3.5098_6.peg, 670903.3.911_2.peg, 670903.3.5081_4.peg, BC80_RS11260, 670903.3.869.peg, 670903.3.4135.peg, 670903.3.3621_2.peg, 670903.3.4383_3.peg, 670903.3.5099.peg